Valine, leucine and isoleucine biosynthesis in Francisella tularensis subsp. tularensis
Subsystem of 119856.8 (emmamglass/PATHGENN), a genome-scale metabolic model of Francisella tularensis subsp. tularensis. It holds 17 reactions and 9 genes.
The model file names no subsystems; reactions are grouped by the subsystem or pathway that their identifiers have in BiGG, VMH, KEGG or MetaCyc, so a group may be only a fragment of its pathway.
Identifiers like fty:CH70_71 are KEGG genes, often of other species, which seem to stand in for this genome's matching genes.

reaction | equation | compartment | EC | gene rule | PMID
(2R,3S)-3-isopropylmalate:NAD+ oxidoreductase | NAD + 3-Isopropylmalate <=> NADH + 2-isopropyl-3-oxosuccinate + H+ | cytosol | 1.1.1.85 | fty:CH70_71 | -
Dihydroxy-Acid Dehydratase | 2,3-Dihydroxy-3-methylvalerate => H2O + 3MOP | cytosol | 4.2.1.9 | ftn:FTN_1043 | -
Valine--Pyruvate Aminotransferase | L-Valine + Pyruvate <=> L-Alanine + 3-Methyl-2-oxobutanoate | cytosol | 2.6.1.66 | lhk:LHK_02491 | -
2-Isopropylmalate Synthase | H2O + Acetyl-CoA + 3-Methyl-2-oxobutanoate => CoA + H+ + 2-Isopropylmalate | cytosol | 2.3.3.13, 4.1.3.12 | ftd:AS84_653 | -
Isopropylmalate Isomerase | 2-Isopropylmalate <=> 2-Isopropylmaleate + H2O | cytosol | 4.2.1.33 | ftd:AS84_654 or ftl:FTL_1888 | -
Isopropylmalate Isomerase | 3-Isopropylmalate <=> H2O + 2-Isopropylmaleate | cytosol | 4.2.1.33 | ftd:AS84_654 or ftl:FTL_1888 | -
(R)-2-Methylmalate Hydro-Lyase | D-Citramalate <=> H2O + Citraconate | cytosol | 4.2.1.35 | ftd:AS84_654 or ftl:FTL_1888 | -
2-methylmaleate hydratase | Citraconate + H2O <=> D-erythro-3-Methylmalate | cytosol | - | ftd:AS84_654 or ftl:FTL_1888 | -
(2R,3S)-3-methylmalate:NAD+ oxidoreductase | D-erythro-3-Methylmalate + NAD => CO2 + NADH + 2-Oxobutyrate | cytosol | 1.1.1.85 | fty:CH70_71 | -
Acetolactate Synthase | Pyruvate + H+ + 2-Oxobutyrate <=> CO2 + 2-Aceto-2-hydroxybutanoate | cytosol | 2.2.1.6 | ftu:FTT_0642 or ftn:FTN_1042 | -
(S)-2-Aceto-2-hydroxybutanoate:NADP+ oxidoreductase (isomerizing) | 2-Aceto-2-hydroxybutanoate <=> (R)-3-Hydroxy-3-methyl-2-oxopentanoate | cytosol | 1.1.1.86, 5.4.99.3 | ftn:FTN_1040 | -
(R)-2,3-Dihydroxy-3-methylpentanoate:NADP+ oxidoreductase | NADP + 2,3-Dihydroxy-3-methylvalerate <=> NADPH + H+ + (R)-3-Hydroxy-3-methyl-2-oxopentanoate | cytosol | 1.1.1.86 | ftn:FTN_1040 | -
(S)-2-acetolactate pyruvate-lyase (carboxylating) | 2 Pyruvate + H+ => CO2 + (2S)-2-hydroxy-2-methyl-3-oxobutanoate | cytosol | 2.2.1.6, 4.1.3.18 | ftu:FTT_0642 or ftn:FTN_1042 | -
(R)-2,3-Dihydroxy-3-methylbutanoate:NADP+ oxidoreductase (isomerizing) | NADPH + H+ + (2S)-2-hydroxy-2-methyl-3-oxobutanoate <=> NADP + (2R)-2,3-dihydroxy-3-methylbutanoate | cytosol | 1.1.1.86 | ftn:FTN_1040 | -
(R)-2,3-Dihydroxy-3-methylbutanoate hydro-lyase | (2R)-2,3-dihydroxy-3-methylbutanoate => H2O + 3-Methyl-2-oxobutanoate | cytosol | 4.2.1.9 | ftn:FTN_1043 | -
(S)-2-Acetolactate methylmutase | (2S)-2-hydroxy-2-methyl-3-oxobutanoate <=> 2-Oxo-3-hydroxyisovalerate | cytosol | 1.1.1.86, 5.4.99.3 | ftn:FTN_1040 | -
(R)-2,3-Dihydroxy-3-methylbutanoate:NADP+ oxidoreductase | NADP + 2,3-Dihydroxy-isovalerate <=> NADPH + H+ + 2-Oxo-3-hydroxyisovalerate | cytosol | 1.1.1.86 | ftn:FTN_1040 | -

Genes: fty:CH70_71, ftn:FTN_1043, lhk:LHK_02491, ftd:AS84_654, ftl:FTL_1888, ftd:AS84_653, ftu:FTT_0642, ftn:FTN_1042, ftn:FTN_1040